A KEGG organism pathway
Organism: Alteromonas mediterranea DE (Prokaryotes > Bacteria > other Gammaproteobacteria > Alteromonas)
Derived from the reference map by orthology, which does not show that the pathway is active here.
Only part of this genome's gene assignments is listed here.

## Reactions
- L-Glutamate => gamma-L-Glutamyl-L-cysteine. ATP + L-Glutamate + L-Cysteine <=> ADP + Orthophosphate + gamma-L-Glutamyl-L-cysteine (R00894, EC 6.3.2.2). Catalysed by glutamate---cysteine ligase: MADE_1006495.
- 5-Oxoproline => L-Glutamate. ATP + 5-Oxoproline + 2 H2O <=> ADP + Orthophosphate + L-Glutamate (R00251, EC 3.5.2.9). Catalysed by 5-oxoprolinase (ATP-hydrolysing) subunit A: MADE_1013370.
- Glutathione => Glutathione disulfide. Hydrogen peroxide + 2 Glutathione <=> Glutathione disulfide + 2 H2O (R00274, EC 1.11.1.9). Catalysed by glutathione peroxidase: MADE_1009630.
- Glutathione => Cys-Gly + L-Glutamate. Glutathione + H2O <=> Cys-Gly + L-Glutamate (R00494, EC 3.4.19.13). Catalysed by gamma-glutamyltranspeptidase / glutathione hydrolase: MADE_1002955.
- Glutathione + L-Amino acid => (5-L-Glutamyl)-L-amino acid + Cys-Gly. Glutathione + L-Amino acid <=> Cys-Gly + (5-L-Glutamyl)-L-amino acid (R01262, EC 2.3.2.2). Catalysed by gamma-glutamyltranspeptidase / glutathione hydrolase: MADE_1002955.
- R-S-Glutathione => R-S-Cysteinylglycine + L-Glutamate. R-S-Glutathione + H2O <=> R-S-Cysteinylglycine + L-Glutamate (R03916, EC 2.3.2.2). Catalysed by gamma-glutamyltranspeptidase / glutathione hydrolase: MADE_1002955.
- Glutathione => Glutathione disulfide. 2 Glutathione + ROOH <=> Glutathione disulfide + H2O + ROH (R12578, EC 1.11.1.27). Catalysed by glutaredoxin/glutathione-dependent peroxiredoxin: MADE_1000795.
- NADP+ => NADPH. Isocitrate + NADP+ <=> 2-Oxoglutarate + CO2 + NADPH + H+ (R00267, EC 1.1.1.42). Catalysed by isocitrate dehydrogenase: MADE_000001021715.

This pathway is Glutathione metabolism - Alteromonas mediterranea DE.
KEGG pathway amc00480
Class: Metabolism > Metabolism of other amino acids
